De Novo Triacylglycerol Biosynthesis TG(i-19:0/i-22:0/13:0) (SMP0107266, PW108307)

Organism: Rattus norvegicus
Category: Metabolic

Description:
A triglyceride (TG, triacylglycerol, TAG, or triacylglyceride) is an ester derived from glycerol and three fatty acids. Triglycerides are the main constituents of body fat in humans and other animals, as well as vegetable fat. They are also present in the blood to enable the bidirectional transference of adipose fat and blood glucose from the liver, and are a major component of human skin oils (Wikipedia). De novo biosynthesis of triglycerides is also known as the phosphatidic acid pathway, and it is mainly associated with the liver and adipose tissue. All membrane-localized enzymes are coloured dark green in the image. First, dihydroxyacetone phosphate (or glycerone phosphate) from glycolysis is used by the cytosolic enzyme glycerol-3-phosphate dehydrogenase [NAD(+)] to synthesize sn-glycerol 3-phosphate. Second, the mitochondrial outer membrane enzyme glycerol-3-phosphate acyltransferase esterifies an acyl-group to the sn-1 position of sn-glycerol 3-phosphate to form 1-acyl-sn-glycerol 3-phosphate (lysophosphatidic acid or LPA). The next three steps are localized to the endoplasmic reticulum membrane. The enzyme 1-acyl-sn-glycerol-3-phosphate acyltransferase converts LPA into phosphatidic acid (1,2-diacyl-sn-glycerol 3-phosphate) by esterifying an acyl-group to the sn-2 position of the glycerol backbone. Next, magnesium-dependent phosphatidate phosphatase catalyzes the conversion of phosphatidic acid into diacylglycerol. Last, the enzyme diacylglycerol O-acyltransferase synthesizes triacylglycerol from diacylglycerol and a fatty acyl-CoA.

Reactions:
1. NADH + Dihydroxyacetone phosphate + Hydrogen Ion => NAD + Glycerol 3-phosphate; enzyme: Glycerol-3-phosphate dehydrogenase [NAD(+)], cytoplasmic (Gpd1l)
2. Isononadecanoyl-CoA + Glycerol 3-phosphate => Coenzyme A + LPA(i-19:0/0:0); enzyme: Glycerol-3-phosphate acyltransferase 2, mitochondrial (Gpat2)
3. Transport: LPA(i-19:0/0:0) [Mitochondrial Outer Membrane] => LPA(i-19:0/0:0) [Endoplasmic Reticulum Membrane]
4. LPA(i-19:0/0:0) + Isodocosanoyl-CoA => Coenzyme A + PA(i-19:0/i-22:0); enzyme: 1-acylglycerol-3-phosphate O-acyltransferase 1
5. Water + PA(i-19:0/i-22:0) => DG(i-19:0/i-22:0/0:0) + Phosphate; enzyme: Lipin 2
6. DG(i-19:0/i-22:0/0:0) + Tridecanoyl-CoA => Coenzyme A + TG(i-19:0/i-22:0/13:0); enzyme: Diacylglycerol O-acyltransferase (Dgat1)

Linked pathways:
Glycolysis via Dihydroxyacetone phosphate

Proteins:
Glycerol-3-phosphate dehydrogenase [NAD(+)] (Gpd1l, D3ZAP9); Glycerol-3-phosphate acyltransferase 2, mitochondrial (Gpat2, D3ZI76); 1-acylglycerol-3-phosphate O-acyltransferase 1; Lipin 2; Diacylglycerol O-acyltransferase 1 (Dgat1, Q9ERM3)

Metabolites:
Coenzyme A; DG(i-19:0/i-22:0/0:0); Dihydroxyacetone phosphate; Glycerol 3-phosphate; Hydrogen Ion; Isodocosanoyl-CoA; Isononadecanoyl-CoA; LPA(i-19:0/0:0); NAD; NADH; PA(i-19:0/i-22:0); Phosphate; TG(i-19:0/i-22:0/13:0); Tridecanoyl-CoA; Water